One subsystem of AGORA2 Staphylococcus aureus M0374, a genome-scale metabolic model of Staphylococcus aureus M0374, version 2.01: 14 reactions and 13 genes.

1. 3,4-Dihydroxy-2-butanone-4-phosphate synthase, EC 4.1.99.12
   D-ribulose 5-phosphate(2-) => 3,4-dihydroxy-2-butanone 4-phosphate + Formate + proton  (cytosol)
   Genes: 1158527.3.853_6.peg
   MetaNetX MNXR26412

2. riboflavin synthase, EC 2.5.1.9
   4-(1-D-Ribitylamino)-5-aminouracil + 3,4-dihydroxy-2-butanone 4-phosphate => 6,7-Dimethyl-8-(1-D-ribityl)lumazine + 2 Water + hydrogenphosphate  (cytosol)
   Genes: 1158527.3.852_8.peg
   MetaNetX MNXR82301

3. riboflavin synthase, EC 2.5.1.9
   2 6,7-Dimethyl-8-(1-D-ribityl)lumazine => 4-(1-D-Ribitylamino)-5-aminouracil + Riboflavin  (cytosol)
   Genes: 1158527.3.854_10.peg
   MetaNetX MNXR84099

4. Riboflavin Kinase, EC 2.7.1.26
   ATP + Riboflavin => ADP + FMN + proton  (cytosol)
   Genes: 1158527.3.359_17_19.peg
   KEGG R00549; MetaNetX MNXR103429

5. FMN Adenylyltransferase, EC 2.7.7.2
   ATP + FMN + proton => Flavin adenine dinucleotide oxidized + Diphosphate  (cytosol)
   Genes: 1158527.3.359_17_19.peg
   Rhea 17240; KEGG R00161; MetaNetX MNXR95501

6. FMN reductase, EC 1.5.1.29
   FMN + proton + Nicotinamide adenine dinucleotide - reduced => Reduced FMN + Nicotinamide adenine dinucleotide  (cytosol)
   Genes: UI3_RS14965
   MetaNetX MNXR69003

7. diaminohydroxyphosphoribosylaminopryrimidine deaminase (25drapp), EC 3.5.4.26
   2,5-Diamino-6-(ribosylamino)-4-(3H)-pyrimidinone 5-phosphate + Water + proton => 5-Amino-6-(5-phosphoribosylamino)uracil + Ammonium  (cytosol)
   Genes: 1158527.3.855_2_5.peg

8. 5-amino-6-(5-phosphoribosylamino)uracil reductase, EC 1.1.1.193
   5-Amino-6-(5-phosphoribosylamino)uracil + proton + Nicotinamide adenine dinucleotide phosphate - reduced => 5-Amino-6-(5-phosphoribitylamino)uracil + Nicotinamide adenine dinucleotide phosphate  (cytosol)
   Genes: 1158527.3.855_2_5.peg
   MetaNetX MNXR745

9. pyrimidine phosphatase, EC 3.1.3.-
   5-Amino-6-(5-phosphoribitylamino)uracil + Water => 4-(1-D-Ribitylamino)-5-aminouracil + hydrogenphosphate  (cytosol)
   Genes: 1158527.3.58.peg
   MetaNetX MNXR4352

10. Ferroxidase, EC 1.16.3.1
   4 Fe2+ + 4 proton + O2 => 4 Fe3+ + 2 Water  (cytosol)
   Genes: UI3_RS10530
   MetaNetX MNXR2250

11. GTP cyclohydrolase II, EC 3.5.4.25
   GTP + 3 Water => 2,5-Diamino-6-hydroxy-4-(5-phosphoribosylamino)-pyrimidine + Formate + 2 proton + Diphosphate  (cytosol)
   Genes: 1158527.3.853_6.peg
   MetaNetX MNXR2835

12. diaminohydroxyphosphoribosylaminopyrimidine deaminase, EC 3.5.4.26
   2,5-Diamino-6-hydroxy-4-(5-phosphoribosylamino)-pyrimidine + Water + proton => 5-Amino-6-(5-phosphoribosylamino)uracil + Ammonium  (cytosol)
   Genes: UI3_RS08285 and UI3_RS08285
   MetaNetX MNXR82287

13. GTP diphosphokinase, EC 2.7.6.5
   ATP + GTP => AMP + Guanosine 3-diphosphate 5-triphosphate + proton  (cytosol)
   Genes: UI3_RS07640 or (UI3_RS04560 or UI3_RS12330)
   MetaNetX MNXR69192

14. 5-Nucleotidase (dTMP), EC 3.1.3.35, 3.1.3.5, 3.1.3.89
   Water + NMN => hydrogenphosphate + N-Ribosylnicotinamide  (cytosol)
   Genes: UI3_RS13465
   MetaNetX MNXR15016

Genes: 1158527.3.855_2_5.peg, 1158527.3.853_6.peg, UI3_RS08285, UI3_RS10530, 1158527.3.359_17_19.peg, UI3_RS14965, UI3_RS07640, UI3_RS04560, UI3_RS12330, UI3_RS13465, 1158527.3.58.peg, 1158527.3.852_8.peg, 1158527.3.854_10.peg

Subsystem: Vitamin B2 metabolism